EMBL GEMs Peptostreptococcus anaerobius VPI 4330 DSM 2949: Nucleotide Salvage Pathway
Organism: Peptostreptococcus anaerobius VPI 4330 DSM 2949
73 reactions and 36 genes.
The model file names no subsystems; reactions are grouped by the subsystem or pathway that their identifiers have in BiGG, VMH, KEGG or MetaCyc, so a group may be only a fragment of its pathway.

1. Adenosine deaminase, EC 3.5.4.4
   Adenosine + H+ + H2O → Inosine + Ammonium  (cytosol)
   Genes: WP_002844678.1

2. Purine-nucleoside phosphorylase (Inosine), EC 2.4.2.15
   Inosine + Phosphate ⇌ Hypoxanthine + Alpha-D-Ribose 1-phosphate  (cytosol)
   Genes: WP_019595358.1

3. Hypoxanthine dehydrogenase, EC 1.17.1.4
   H2O + Hypoxanthine + NAD+ → H+ + NADH + Xanthine  (cytosol)
   Genes: WP_002845000.1

4. Purine-nucleoside phosphorylase (Xanthosine), EC 2.4.2.1
   Phosphate + Xanthosine ⇌ Alpha-D-Ribose 1-phosphate + Xanthine  (cytosol)
   Genes: WP_019595358.1

5. Purine-nucleoside phosphorylase (Adenosine), EC 2.4.2.1
   Adenosine + Phosphate ⇌ Adenine + Alpha-D-Ribose 1-phosphate  (cytosol)
   Genes: WP_019595358.1

6. Adenine phosphoribosyltransferase, EC 2.4.2.8
   Adenine + 5-Phospho-alpha-D-ribose 1-diphosphate → AMP + Diphosphate  (cytosol)
   Genes: WP_019595259.1

7. Purine-nucleoside phosphorylase (Deoxyadenosine), EC 2.4.2.1
   Deoxyadenosine + Phosphate ⇌ 2-Deoxy-D-ribose 1-phosphate + Adenine  (cytosol)
   Genes: WP_019595358.1

8. Deoxyuridine phosphorylase, EC 2.4.2.4
   Deoxyuridine + Phosphate ⇌ 2-Deoxy-D-ribose 1-phosphate + Uracil  (cytosol)
   Genes: WP_002844597.1 or WP_019595358.1

9. Purine-nucleoside phosphorylase (Deoxyguanosine), EC 2.4.2.4
   Deoxyguanosine + Phosphate ⇌ 2-Deoxy-D-ribose 1-phosphate + Guanine  (cytosol)
   Genes: WP_019595358.1

10. Purine-nucleoside phosphorylase (Deoxyinosine), EC 2.4.2.4
   Deoxyinosine + Phosphate ⇌ 2-Deoxy-D-ribose 1-phosphate + Hypoxanthine  (cytosol)
   Genes: WP_019595358.1

11. Thymidine phosphorylase, EC 2.4.2.4
   Phosphate + Thymidine ⇌ 2-Deoxy-D-ribose 1-phosphate + Thymine  (cytosol)
   Genes: WP_002844597.1

12. Hypoxanthine phosphoribosyltransferase (Hypoxanthine), EC 2.4.2.8
   Hypoxanthine + 5-Phospho-alpha-D-ribose 1-diphosphate → IMP + Diphosphate  (cytosol)
   Genes: WP_002843192.1 or WP_002843759.1

13. Guanine phosphoribosyltransferase, EC 2.4.2.8
   Guanine + 5-Phospho-alpha-D-ribose 1-diphosphate → GMP + Diphosphate  (cytosol)
   Genes: WP_002843192.1 or WP_002843759.1 or WP_019595259.1

14. Guanylate kinase (GMP:ATP), EC 2.7.4.8
   ATP + GMP ⇌ ADP + GDP  (cytosol)
   Genes: WP_002842712.1

15. Purine-nucleoside phosphorylase (Guanosine), EC 2.4.2.15
   Guanosine + Phosphate ⇌ Guanine + Alpha-D-Ribose 1-phosphate  (cytosol)
   Genes: WP_019595358.1

16. Pyrimidine-nucleoside phosphorylase (uracil), EC 2.4.2.3
   Phosphate + Uridine ⇌ Alpha-D-Ribose 1-phosphate + Uracil  (cytosol)
   Genes: WP_002844597.1

17. Dihydrouracil dehydrogenase (NAD), EC 1.3.1.1
   5,6-dihydrouracil + NAD+ ⇌ H+ + NADH + Uracil  (cytosol)
   Genes: WP_002846655.1 and WP_004167112.1

18. Uracil phosphoribosyltransferase, EC 2.4.2.9
   5-Phospho-alpha-D-ribose 1-diphosphate + Uracil → Diphosphate + UMP  (cytosol)
   Genes: WP_002842680.1 or WP_002845151.1

19. 5'-nucleotidase (UMP), EC 3.1.3.5
   H2O + UMP → Phosphate + Uridine  (cytosol)
   Genes: WP_002845361.1

20. Uridine kinase  ATPUridine, EC 2.7.1.48
   ATP + Uridine → ADP + H+ + UMP  (cytosol)
   Genes: WP_002843274.1 or WP_002844186.1

21. UMP kinase, EC 2.7.4.4
   ATP + UMP ⇌ ADP + UDP  (cytosol)
   Genes: WP_002844026.1 or WP_002846392.1

22. Uridine kinase (GTP:Uridine), EC 2.7.1.48
   GTP + Uridine → GDP + H+ + UMP  (cytosol)
   Genes: WP_002843274.1 or WP_002844186.1

23. Xanthine dehydrogenase, EC 1.17.1.4
   H2O + NAD+ + Xanthine → H+ + NADH + Urate  (cytosol)
   Genes: WP_002845000.1

24. Xanthine phosphoribosyltransferase, EC 2.4.2.8
   5-Phospho-alpha-D-ribose 1-diphosphate + Xanthine → Diphosphate + Xanthosine 5'-phosphate  (cytosol)
   Genes: WP_002844015.1

25. Adenylate kinase, EC 2.7.4.3
   AMP + ATP ⇌ 2 ADP  (cytosol)
   Genes: WP_002844174.1

26. Adentylate kinase (GTP), EC 2.7.4.4
   AMP + GTP ⇌ ADP + GDP  (cytosol)
   Genes: WP_002844174.1

27. Adenosine kinase, EC 2.7.1.74
   Adenosine + ATP → ADP + AMP + H+  (cytosol)
   Genes: WP_002844174.1

28. ATP amine hydrolysis (spontaneous), EC 3.5.4.18
   ATP + H+ + H2O → ITP + Ammonium  (cytosol)
   Genes: none (spontaneous)

29. Adentylate kinase (ITP)
   AMP + ITP ⇌ ADP + IDP  (cytosol)
   Genes: WP_002844174.1

30. Nucleoside-triphosphatase (ITP), EC 3.6.1.5
   H2O + ITP → H+ + IDP + Phosphate  (cytosol)
   Genes: WP_002842709.1

31. Nucleoside triphosphate pyrophosphorylase (itp), EC 3.6.1.8
   H2O + ITP → H+ + IMP + Diphosphate  (cytosol)
   Genes: WP_002845054.1 or WP_002845889.1

32. Cytosine deaminase, EC 3.5.4.1
   Cytosine + H+ + H2O → Ammonium + Uracil  (cytosol)
   Genes: WP_002845338.1

33. ATP:cytidine 5'-phosphotransferase, EC 2.7.1.48
   ATP + Cytidine → ADP + CMP + H+  (cytosol)
   Genes: WP_002844186.1

34. Cytidine kinase (GTP), EC 2.7.1.48
   Cytidine + GTP → CMP + GDP + H+  (cytosol)
   Genes: WP_002843274.1 or WP_002844186.1

35. Cytidylate kinase (CMP), EC 2.7.4.25
   ATP + CMP ⇌ ADP + CDP  (cytosol)
   Genes: WP_002846392.1

36. Ribonucleoside-diphosphate reductase (CDP), EC 1.17.4.1
   CDP + Reduced thioredoxin → DCDP + H2O + Oxidized thioredoxin  (cytosol)
   Genes: WP_002844672.1

37. Cytidylate kinase (dCMP), EC 2.7.4.25
   ATP + DCMP ⇌ ADP + DCDP  (cytosol)
   Genes: WP_002846392.1

38. Nucleoside-diphosphate kinase (ATP:dCDP), EC 2.7.4.6
   ATP + DCDP ⇌ ADP + DCTP  (cytosol)

39. DCTP deaminase, EC 3.5.4.13
   DCTP + H+ + H2O → DUTP + Ammonium  (cytosol)
   Genes: WP_019595587.1

40. DUTP diphosphatase, EC 3.6.1.23
   DUTP + H2O → DUMP + H+ + Diphosphate  (cytosol)
   Genes: WP_002843536.1 or WP_002845660.1 or WP_019595765.1

41. 5'-nucleotidase (dUMP), EC 3.1.3.89
   DUMP + H2O → Deoxyuridine + Phosphate  (cytosol)
   Genes: WP_002845361.1

42. Deoxyuridine kinase (ATP:Deoxyuridine), EC 2.7.1.21
   ATP + Deoxyuridine → ADP + DUMP + H+  (cytosol)
   Genes: WP_002844324.1

43. Thymidylate synthase, EC 2.1.1.45
   DUMP + 5,10-Methylenetetrahydrofolate → 7,8-Dihydrofolate + DTMP  (cytosol)
   Genes: WP_002843727.1

44. DTMP kinase, EC 2.7.4.9
   ATP + DTMP ⇌ ADP + DTDP  (cytosol)
   Genes: WP_002843419.1

45. Nucleoside-diphosphate kinase (ATP:dTDP), EC 2.7.4.6
   ATP + DTDP ⇌ ADP + DTTP  (cytosol)

46. Nucleoside triphosphate pyrophosphorylase (dttp), EC 3.6.1.19
   DTTP + H2O → DTMP + H+ + Diphosphate  (cytosol)
   Genes: WP_002845889.1

47. 5'-nucleotidase (dTMP), EC 3.1.3.89
   DTMP + H2O → Phosphate + Thymidine  (cytosol)
   Genes: WP_002845361.1

48. Thymidine kinase (ATP:thymidine), EC 2.7.1.21
   ATP + Thymidine → ADP + DTMP + H+  (cytosol)
   Genes: WP_002844324.1

49. Uridylate kinase (dUMP), EC 2.7.4.9
   ATP + DUMP ⇌ ADP + DUDP  (cytosol)
   Genes: WP_002844026.1 or WP_002846392.1

50. Nucleoside triphosphate pyrophosphorylase (dctp), EC 3.6.1.65
   DCTP + H2O → DCMP + H+ + Diphosphate  (cytosol)
   Genes: WP_002842518.1 or WP_002842623.1 or WP_002845889.1

51. Deoxyadenosine deaminase, EC 3.5.4.4
   Deoxyadenosine + H+ + H2O → Deoxyinosine + Ammonium  (cytosol)
   Genes: WP_002844678.1

52. Deoxycytidine deaminase, EC 3.5.4.5
   Deoxycytidine + H+ + H2O → Deoxyuridine + Ammonium  (cytosol)

53. GTP amine hydrolysis (spontaneous)
   GTP + H+ + H2O → Ammonium + XTP  (cytosol)
   Genes: none (spontaneous)

54. Nucleoside triphosphate pyrophosphorylase (xtp), EC 3.6.1.66
   H2O + XTP → H+ + Diphosphate + Xanthosine 5'-phosphate  (cytosol)
   Genes: WP_002845054.1

55. Nicotinate-nucleotide adenylyltransferase, EC 2.7.7.18
   ATP + H+ + Nicotinate D-ribonucleotide ⇌ Deamino-NAD+ + Diphosphate  (cytosol)
   Genes: WP_002846123.1

56. Nucleoside-triphosphatase (GTP), EC 3.6.5.6
   GTP + H2O → GDP + H+ + Phosphate  (cytosol)
   Genes: WP_002842709.1

57. Nucleoside-triphosphatase (CTP), EC 3.6.1.5
   CTP + H2O → CDP + H+ + Phosphate  (cytosol)
   Genes: WP_002842709.1

58. Nucleoside triphosphate pyrophosphorylase (gtp), EC 3.6.1.8
   GTP + H2O → GMP + H+ + Diphosphate  (cytosol)
   Genes: WP_002845889.1

59. Nucleoside triphosphate pyrophosphorylase (ctp), EC 3.6.1.8
   CTP + H2O → CMP + H+ + Diphosphate  (cytosol)
   Genes: WP_002842518.1 or WP_002842623.1 or WP_002845889.1

60. Nucleoside triphosphate pyrophosphorylase (atp), EC 3.6.1.8
   ATP + H2O → AMP + H+ + Diphosphate  (cytosol)
   Genes: WP_002845889.1

61. Nucleoside triphosphate pyrophosphorylase (utp), EC 3.6.1.8
   H2O + UTP → H+ + Diphosphate + UMP  (cytosol)
   Genes: WP_002845889.1

62. Ribonucleoside-diphosphate reductase (ADP), EC 1.17.4.1
   ADP + Reduced thioredoxin → DADP + H2O + Oxidized thioredoxin  (cytosol)
   Genes: WP_002844672.1

63. Deoxyadenylate kinase, EC 2.7.4.3
   ATP + DAMP ⇌ ADP + DADP  (cytosol)
   Genes: WP_002844174.1 or WP_019595285.1

64. Ribonucleoside-diphosphate reductase (GDP), EC 1.17.4.1
   GDP + Reduced thioredoxin → DGDP + H2O + Oxidized thioredoxin  (cytosol)
   Genes: WP_002844672.1

65. Deoxyguanylate kinase (dGMP:ATP), EC 2.7.4.8
   ATP + DGMP ⇌ ADP + DGDP  (cytosol)
   Genes: WP_002842712.1

66. Nucleoside-diphosphate kinase (ATP:dGDP), EC 2.7.4.6
   ATP + DGDP ⇌ ADP + DGTP  (cytosol)

67. Nucleoside triphosphate pyrophosphorylase (dgtp), EC 3.6.1.19
   DGTP + H2O → DGMP + H+ + Diphosphate  (cytosol)
   Genes: WP_002845889.1

68. Ribonucleoside-diphosphate reductase (UDP), EC 1.17.4.1
   Reduced thioredoxin + UDP → DUDP + H2O + Oxidized thioredoxin  (cytosol)
   Genes: WP_002844672.1

69. Ribonucleoside triphosphate reductase  ATP, EC 1.17.4.2
   ATP + Reduced thioredoxin → DATP + H2O + Oxidized thioredoxin  (cytosol)
   Genes: WP_002844672.1 or WP_002846447.1

70. Nucleoside triphosphate pyrophosphorylase (datp), EC 3.6.1.19
   DATP + H2O → DAMP + H+ + Diphosphate  (cytosol)
   Genes: WP_002845889.1

71. Ribonucleoside triphosphate reductase  GTP, EC 1.17.4.2
   GTP + Reduced thioredoxin → DGTP + H2O + Oxidized thioredoxin  (cytosol)
   Genes: WP_002844672.1 or WP_002846447.1

72. Ribonucleoside triphosphate reductase  CTP, EC 1.17.4.2
   CTP + Reduced thioredoxin → DCTP + H2O + Oxidized thioredoxin  (cytosol)
   Genes: WP_002844672.1 or WP_002846447.1

73. Ribonucleoside triphosphate reductase  UTP, EC 1.17.4.2
   Reduced thioredoxin + UTP → DUTP + H2O + Oxidized thioredoxin  (cytosol)
   Genes: WP_002844672.1 or WP_002846447.1